The Consensus Genome-Scale Metabolic Model of Yeast (vttresearch/Comp2GPR): Transport [c, gm]
Organism: Saccharomyces cerevisiae S288C
6 reactions.

1. H2O transport, cytoplasm-Golgi membrane (r_3662)
   H2O [cytoplasm] <-> H2O [Golgi membrane]

2. phosphate transport, cytoplasm-Golgi membrane (r_3663)
   phosphate [cytoplasm] <-> phosphate [Golgi membrane]

3. H+ transport, cytoplasm-Golgi membrane (r_3664)
   H+ [cytoplasm] <-> H+ [Golgi membrane]

4. carbon dioxide transport, cytoplasm-Golgi membrane (r_3665)
   carbon dioxide [cytoplasm] <-> carbon dioxide [Golgi membrane]

5. ATP transport, cytoplasm-Golgi membrane (r_3666)
   ATP [cytoplasm] <-> ATP [Golgi membrane]

6. ADP transport, cytoplasm-Golgi membrane (r_3667)
   ADP [cytoplasm] <-> ADP [Golgi membrane]